Metabolic pathways - Sediminicola sp. YIK13 (part 1 of 6)
KEGG pathway syi01100
Organism: Sediminicola sp. YIK13 (Prokaryotes > Bacteria > Bacteroidota > Sediminicola)
The steps and any description are KEGG's general ones. This genome's genes are matched to them by orthology.
Class: Pathway map

[Fatty acid biosynthesis, elongation (module M00083, complete in this genome)]
1. Acetyl-[acyl-carrier protein] + Malonyl-[acyl-carrier protein] <=> Acetoacetyl-[acp]. Acetyl-[acyl-carrier protein] + Malonyl-[acyl-carrier protein] <=> Acetoacetyl-[acp] + CO2 + Acyl-carrier protein (R04355, EC 2.3.1.179, 2.3.1.41). Catalysed by 3-oxoacyl-[acyl-carrier-protein] synthase I: SB49_03780; 3-oxoacyl-[acyl-carrier-protein] synthase II: SB49_12860.
2. Acetoacetyl-[acp] <=> (3R)-3-Hydroxybutanoyl-[acyl-carrier protein]. (3R)-3-Hydroxybutanoyl-[acyl-carrier protein] + NADP+ <=> Acetoacetyl-[acp] + NADPH + H+ (R04533, EC 1.1.1.100). Catalysed by 3-oxoacyl-[acyl-carrier protein] reductase: SB49_04480, SB49_08905.
3. (3R)-3-Hydroxybutanoyl-[acyl-carrier protein] <=> But-2-enoyl-[acyl-carrier protein]. (3R)-3-Hydroxybutanoyl-[acyl-carrier protein] <=> But-2-enoyl-[acyl-carrier protein] + H2O (R04428, EC 4.2.1.59). Catalysed by 3-hydroxyacyl-[acyl-carrier-protein] dehydratase: SB49_03775; UDP-3-O-[3-hydroxymyristoyl] N-acetylglucosamine deacetylase / 3-hydroxyacyl-[acyl-carrier-protein] dehydratase: SB49_04505.
4. But-2-enoyl-[acyl-carrier protein] <=> Butyryl-[acp]. Butyryl-[acp] + NAD+ <=> But-2-enoyl-[acyl-carrier protein] + NADH + H+ (R04429, EC 1.3.1.9). Catalysed by enoyl-[acyl-carrier protein] reductase I: SB49_05350; enoyl-[acyl-carrier protein] reductase II: SB49_01760. Alternatively: Butyryl-[acp] + NADP+ <=> But-2-enoyl-[acyl-carrier protein] + NADPH + H+ (R04430, EC 1.3.1.10, 1.3.1.104). Catalysed by enoyl-[acyl-carrier protein] reductase I: SB49_05350; enoyl-[acyl-carrier protein] reductase III: SB49_03770.
5. Butyryl-[acp] + Malonyl-[acyl-carrier protein] <=> 3-Oxohexanoyl-[acp]. Butyryl-[acp] + Malonyl-[acyl-carrier protein] <=> 3-Oxohexanoyl-[acp] + CO2 + Acyl-carrier protein (R04952, EC 2.3.1.179, 2.3.1.41). Catalysed by 3-oxoacyl-[acyl-carrier-protein] synthase I: SB49_03780; 3-oxoacyl-[acyl-carrier-protein] synthase II: SB49_12860.
6. 3-Oxohexanoyl-[acp] <=> (3R)-3-Hydroxyhexanoyl-[acyl-carrier protein]. (3R)-3-Hydroxyhexanoyl-[acyl-carrier protein] + NADP+ <=> 3-Oxohexanoyl-[acp] + NADPH + H+ (R04953, EC 1.1.1.100). Catalysed by 3-oxoacyl-[acyl-carrier protein] reductase: SB49_04480, SB49_08905.
7. (3R)-3-Hydroxyhexanoyl-[acyl-carrier protein] <=> trans-Hex-2-enoyl-[acp]. (3R)-3-Hydroxyhexanoyl-[acyl-carrier protein] <=> trans-Hex-2-enoyl-[acp] + H2O (R04954, EC 4.2.1.59). Catalysed by 3-hydroxyacyl-[acyl-carrier-protein] dehydratase: SB49_03775; UDP-3-O-[3-hydroxymyristoyl] N-acetylglucosamine deacetylase / 3-hydroxyacyl-[acyl-carrier-protein] dehydratase: SB49_04505.
8. trans-Hex-2-enoyl-[acp] <=> Hexanoyl-[acp]. Hexanoyl-[acp] + NAD+ <=> trans-Hex-2-enoyl-[acp] + NADH + H+ (R04955, EC 1.3.1.9). Catalysed by enoyl-[acyl-carrier protein] reductase I: SB49_05350; enoyl-[acyl-carrier protein] reductase II: SB49_01760. Alternatively: Hexanoyl-[acp] + NADP+ <=> trans-Hex-2-enoyl-[acp] + NADPH + H+ (R04956, EC 1.3.1.10, 1.3.1.104). Catalysed by enoyl-[acyl-carrier protein] reductase I: SB49_05350; enoyl-[acyl-carrier protein] reductase III: SB49_03770.
9. Hexanoyl-[acp] + Malonyl-[acyl-carrier protein] <=> 3-Oxooctanoyl-[acp]. Hexanoyl-[acp] + Malonyl-[acyl-carrier protein] <=> 3-Oxooctanoyl-[acp] + CO2 + Acyl-carrier protein (R04957, EC 2.3.1.179, 2.3.1.41). Catalysed by 3-oxoacyl-[acyl-carrier-protein] synthase I: SB49_03780; 3-oxoacyl-[acyl-carrier-protein] synthase II: SB49_12860.
10. 3-Oxooctanoyl-[acp] <=> (3R)-3-Hydroxyoctanoyl-[acyl-carrier protein]. (3R)-3-Hydroxyoctanoyl-[acyl-carrier protein] + NADP+ <=> 3-Oxooctanoyl-[acp] + NADPH + H+ (R04536, EC 1.1.1.100). Catalysed by 3-oxoacyl-[acyl-carrier protein] reductase: SB49_04480, SB49_08905.
11. (3R)-3-Hydroxyoctanoyl-[acyl-carrier protein] <=> trans-Oct-2-enoyl-[acp]. (3R)-3-Hydroxyoctanoyl-[acyl-carrier protein] <=> trans-Oct-2-enoyl-[acp] + H2O (R04537, EC 4.2.1.59). Catalysed by 3-hydroxyacyl-[acyl-carrier-protein] dehydratase: SB49_03775; UDP-3-O-[3-hydroxymyristoyl] N-acetylglucosamine deacetylase / 3-hydroxyacyl-[acyl-carrier-protein] dehydratase: SB49_04505.
12. trans-Oct-2-enoyl-[acp] <=> Octanoyl-[acp]. Octanoyl-[acp] + NAD+ <=> trans-Oct-2-enoyl-[acp] + NADH + H+ (R04958, EC 1.3.1.9). Catalysed by enoyl-[acyl-carrier protein] reductase I: SB49_05350; enoyl-[acyl-carrier protein] reductase II: SB49_01760. Alternatively: Octanoyl-[acp] + NADP+ <=> trans-Oct-2-enoyl-[acp] + NADPH + H+ (R04959, EC 1.3.1.10, 1.3.1.104). Catalysed by enoyl-[acyl-carrier protein] reductase I: SB49_05350; enoyl-[acyl-carrier protein] reductase III: SB49_03770.
13. Octanoyl-[acp] + Malonyl-[acyl-carrier protein] <=> 3-Oxodecanoyl-[acp]. Octanoyl-[acp] + Malonyl-[acyl-carrier protein] <=> 3-Oxodecanoyl-[acp] + CO2 + Acyl-carrier protein (R04960, EC 2.3.1.179, 2.3.1.41). Catalysed by 3-oxoacyl-[acyl-carrier-protein] synthase I: SB49_03780; 3-oxoacyl-[acyl-carrier-protein] synthase II: SB49_12860.
14. 3-Oxodecanoyl-[acp] <=> (3R)-3-Hydroxydecanoyl-[acyl-carrier protein]. (3R)-3-Hydroxydecanoyl-[acyl-carrier protein] + NADP+ <=> 3-Oxodecanoyl-[acp] + NADPH (R04534, EC 1.1.1.100). Catalysed by 3-oxoacyl-[acyl-carrier protein] reductase: SB49_04480, SB49_08905.
15. (3R)-3-Hydroxydecanoyl-[acyl-carrier protein] <=> trans-Dec-2-enoyl-[acp]. (3R)-3-Hydroxydecanoyl-[acyl-carrier protein] <=> trans-Dec-2-enoyl-[acp] + H2O (R04535, EC 4.2.1.59). Catalysed by 3-hydroxyacyl-[acyl-carrier-protein] dehydratase: SB49_03775; UDP-3-O-[3-hydroxymyristoyl] N-acetylglucosamine deacetylase / 3-hydroxyacyl-[acyl-carrier-protein] dehydratase: SB49_04505.
16. trans-Dec-2-enoyl-[acp] <=> Decanoyl-[acp]. Decanoyl-[acp] + NAD+ <=> trans-Dec-2-enoyl-[acp] + NADH + H+ (R04961, EC 1.3.1.9). Catalysed by enoyl-[acyl-carrier protein] reductase I: SB49_05350; enoyl-[acyl-carrier protein] reductase II: SB49_01760. Alternatively: Decanoyl-[acp] + NADP+ <=> trans-Dec-2-enoyl-[acp] + NADPH + H+ (R04962, EC 1.3.1.10, 1.3.1.104). Catalysed by enoyl-[acyl-carrier protein] reductase I: SB49_05350; enoyl-[acyl-carrier protein] reductase III: SB49_03770.
17. Decanoyl-[acp] + Malonyl-[acyl-carrier protein] <=> 3-Oxododecanoyl-[acp]. Decanoyl-[acp] + Malonyl-[acyl-carrier protein] <=> 3-Oxododecanoyl-[acp] + CO2 + Acyl-carrier protein (R04963, EC 2.3.1.179, 2.3.1.41). Catalysed by 3-oxoacyl-[acyl-carrier-protein] synthase I: SB49_03780; 3-oxoacyl-[acyl-carrier-protein] synthase II: SB49_12860.
18. 3-Oxododecanoyl-[acp] <=> (3R)-3-Hydroxydodecanoyl-[acyl-carrier protein]. (3R)-3-Hydroxydodecanoyl-[acyl-carrier protein] + NADP+ <=> 3-Oxododecanoyl-[acp] + NADPH + H+ (R04964, EC 1.1.1.100). Catalysed by 3-oxoacyl-[acyl-carrier protein] reductase: SB49_04480, SB49_08905.
19. (3R)-3-Hydroxydodecanoyl-[acyl-carrier protein] <=> trans-Dodec-2-enoyl-[acp]. (3R)-3-Hydroxydodecanoyl-[acyl-carrier protein] <=> trans-Dodec-2-enoyl-[acp] + H2O (R04965, EC 4.2.1.59). Catalysed by 3-hydroxyacyl-[acyl-carrier-protein] dehydratase: SB49_03775; UDP-3-O-[3-hydroxymyristoyl] N-acetylglucosamine deacetylase / 3-hydroxyacyl-[acyl-carrier-protein] dehydratase: SB49_04505.
20. trans-Dodec-2-enoyl-[acp] <=> Dodecanoyl-[acyl-carrier protein]. Dodecanoyl-[acyl-carrier protein] + NAD+ <=> trans-Dodec-2-enoyl-[acp] + NADH + H+ (R04724, EC 1.3.1.9). Catalysed by enoyl-[acyl-carrier protein] reductase I: SB49_05350; enoyl-[acyl-carrier protein] reductase II: SB49_01760. Alternatively: Dodecanoyl-[acyl-carrier protein] + NADP+ <=> trans-Dodec-2-enoyl-[acp] + NADPH + H+ (R04725, EC 1.3.1.10, 1.3.1.104). Catalysed by enoyl-[acyl-carrier protein] reductase I: SB49_05350; enoyl-[acyl-carrier protein] reductase III: SB49_03770.
21. Dodecanoyl-[acyl-carrier protein] + Malonyl-[acyl-carrier protein] <=> 3-Oxotetradecanoyl-[acp]. Dodecanoyl-[acyl-carrier protein] + Malonyl-[acyl-carrier protein] <=> 3-Oxotetradecanoyl-[acp] + CO2 + Acyl-carrier protein (R04726, EC 2.3.1.179, 2.3.1.41). Catalysed by 3-oxoacyl-[acyl-carrier-protein] synthase I: SB49_03780; 3-oxoacyl-[acyl-carrier-protein] synthase II: SB49_12860.
22. 3-Oxotetradecanoyl-[acp] <=> (3R)-3-Hydroxytetradecanoyl-[acyl-carrier protein]. (3R)-3-Hydroxytetradecanoyl-[acyl-carrier protein] + NADP+ <=> 3-Oxotetradecanoyl-[acp] + NADPH + H+ (R04566, EC 1.1.1.100). Catalysed by 3-oxoacyl-[acyl-carrier protein] reductase: SB49_04480, SB49_08905.
23. (3R)-3-Hydroxytetradecanoyl-[acyl-carrier protein] <=> trans-Tetradec-2-enoyl-[acp]. (3R)-3-Hydroxytetradecanoyl-[acyl-carrier protein] <=> trans-Tetradec-2-enoyl-[acp] + H2O (R04568, EC 4.2.1.59). Catalysed by 3-hydroxyacyl-[acyl-carrier-protein] dehydratase: SB49_03775; UDP-3-O-[3-hydroxymyristoyl] N-acetylglucosamine deacetylase / 3-hydroxyacyl-[acyl-carrier-protein] dehydratase: SB49_04505.
24. trans-Tetradec-2-enoyl-[acp] <=> Tetradecanoyl-[acp]. Tetradecanoyl-[acp] + NAD+ <=> trans-Tetradec-2-enoyl-[acp] + NADH + H+ (R04966, EC 1.3.1.9). Catalysed by enoyl-[acyl-carrier protein] reductase I: SB49_05350; enoyl-[acyl-carrier protein] reductase II: SB49_01760. Alternatively: Tetradecanoyl-[acp] + NADP+ <=> trans-Tetradec-2-enoyl-[acp] + NADPH + H+ (R04967, EC 1.3.1.10, 1.3.1.104). Catalysed by enoyl-[acyl-carrier protein] reductase I: SB49_05350; enoyl-[acyl-carrier protein] reductase III: SB49_03770.
25. Tetradecanoyl-[acp] + Malonyl-[acyl-carrier protein] <=> 3-Oxohexadecanoyl-[acp]. Tetradecanoyl-[acp] + Malonyl-[acyl-carrier protein] <=> 3-Oxohexadecanoyl-[acp] + CO2 + Acyl-carrier protein (R04968, EC 2.3.1.179, 2.3.1.41). Catalysed by 3-oxoacyl-[acyl-carrier-protein] synthase I: SB49_03780; 3-oxoacyl-[acyl-carrier-protein] synthase II: SB49_12860.
26. 3-Oxohexadecanoyl-[acp] <=> (3R)-3-Hydroxypalmitoyl-[acyl-carrier protein]. (3R)-3-Hydroxypalmitoyl-[acyl-carrier protein] + NADP+ <=> 3-Oxohexadecanoyl-[acp] + NADPH + H+ (R04543, EC 1.1.1.100). Catalysed by 3-oxoacyl-[acyl-carrier protein] reductase: SB49_04480, SB49_08905.
27. (3R)-3-Hydroxypalmitoyl-[acyl-carrier protein] <=> trans-Hexadec-2-enoyl-[acp]. (3R)-3-Hydroxypalmitoyl-[acyl-carrier protein] <=> trans-Hexadec-2-enoyl-[acp] + H2O (R04544, EC 4.2.1.59). Catalysed by 3-hydroxyacyl-[acyl-carrier-protein] dehydratase: SB49_03775; UDP-3-O-[3-hydroxymyristoyl] N-acetylglucosamine deacetylase / 3-hydroxyacyl-[acyl-carrier-protein] dehydratase: SB49_04505.
28. trans-Hexadec-2-enoyl-[acp] <=> Hexadecanoyl-[acp]. Hexadecanoyl-[acp] + NAD+ <=> trans-Hexadec-2-enoyl-[acp] + NADH + H+ (R04969, EC 1.3.1.9). Catalysed by enoyl-[acyl-carrier protein] reductase I: SB49_05350; enoyl-[acyl-carrier protein] reductase II: SB49_01760. Alternatively: Hexadecanoyl-[acp] + NADP+ <=> trans-Hexadec-2-enoyl-[acp] + NADPH + H+ (R04970, EC 1.3.1.10, 1.3.1.104). Catalysed by enoyl-[acyl-carrier protein] reductase I: SB49_05350; enoyl-[acyl-carrier protein] reductase III: SB49_03770.

[Pentose phosphate pathway (Pentose phosphate cycle) (module M00004, complete in this genome)]
1. beta-D-Glucose 6-phosphate <=> D-Glucono-1,5-lactone 6-phosphate. beta-D-Glucose 6-phosphate + NADP+ <=> D-Glucono-1,5-lactone 6-phosphate + NADPH + H+ (R02736, EC 1.1.1.363, 1.1.1.49). Catalysed by glucose-6-phosphate 1-dehydrogenase: SB49_05805. Alternatively: beta-D-Glucose 6-phosphate + NAD+ <=> D-Glucono-1,5-lactone 6-phosphate + NADH + H+ (R10907, EC 1.1.1.363). Catalysed by glucose-6-phosphate 1-dehydrogenase: SB49_05805.
2. D-Glucono-1,5-lactone 6-phosphate <=> 6-Phospho-D-gluconate. D-Glucono-1,5-lactone 6-phosphate + H2O <=> 6-Phospho-D-gluconate (R02035, EC 3.1.1.31). Catalysed by 6-phosphogluconolactonase: SB49_05800.
3. 6-Phospho-D-gluconate <=> D-Ribulose 5-phosphate. 6-Phospho-D-gluconate + NADP+ <=> D-Ribulose 5-phosphate + CO2 + NADPH + H+ (R01528, EC 1.1.1.44). Catalysed by 6-phosphogluconate dehydrogenase: SB49_05810. Alternatively: 6-Phospho-D-gluconate + NAD+ <=> D-Ribulose 5-phosphate + CO2 + NADH + H+ (R10221, EC 1.1.1.343). Catalysed by 6-phosphogluconate dehydrogenase: SB49_05810.
4. D-Ribulose 5-phosphate <=> D-Xylulose 5-phosphate (R01529, EC 5.1.3.1). Catalysed by ribulose-phosphate 3-epimerase: SB49_15500.
5. From the product of step 3: D-Ribulose 5-phosphate <=> D-Ribose 5-phosphate. D-Ribose 5-phosphate <=> D-Ribulose 5-phosphate (R01056, EC 5.3.1.6). Catalysed by ribose 5-phosphate isomerase B: SB49_12165.
6. D-Ribose 5-phosphate + D-Xylulose 5-phosphate <=> Sedoheptulose 7-phosphate + D-Glyceraldehyde 3-phosphate. Sedoheptulose 7-phosphate + D-Glyceraldehyde 3-phosphate <=> D-Ribose 5-phosphate + D-Xylulose 5-phosphate (R01641, EC 2.2.1.1). Catalysed by transketolase: SB49_01535, SB49_01540.
7. Sedoheptulose 7-phosphate + D-Glyceraldehyde 3-phosphate <=> D-Erythrose 4-phosphate + D-Fructose 6-phosphate (R08575, EC 2.2.1.2). Catalysed by transaldolase: SB49_05180.
8. D-Erythrose 4-phosphate + D-Xylulose 5-phosphate <=> D-Fructose 6-phosphate + D-Glyceraldehyde 3-phosphate. D-Fructose 6-phosphate + D-Glyceraldehyde 3-phosphate <=> D-Erythrose 4-phosphate + D-Xylulose 5-phosphate (R01067, EC 2.2.1.1). Catalysed by transketolase: SB49_01535, SB49_01540.
9. D-Fructose 6-phosphate <=> alpha-D-Glucose 6-phosphate. alpha-D-Glucose 6-phosphate <=> D-Fructose 6-phosphate (R13199, EC 5.3.1.9). Catalysed by glucose-6-phosphate isomerase: pgi (SB49_13190).
10. alpha-D-Glucose 6-phosphate <=> beta-D-Glucose 6-phosphate (R02739, EC 5.3.1.9). Catalysed by glucose-6-phosphate isomerase: pgi.

[Citrate cycle (TCA cycle, Krebs cycle) (module M00009, complete in this genome)]
1. Acetyl-CoA + Oxaloacetate <=> Citrate. Citrate + CoA <=> Acetyl-CoA + H2O + Oxaloacetate (R00351, EC 2.3.3.1). Catalysed by citrate synthase: gltA (SB49_08645).
2. Citrate <=> Isocitrate. Citrate <=> cis-Aconitate + H2O (R01325, EC 4.2.1.3). Catalysed by aconitate hydratase: SB49_01425. Then: Isocitrate <=> cis-Aconitate + H2O (R01900, EC 4.2.1.3). Catalysed by aconitate hydratase: SB49_01425. Alternatively: Citrate <=> Isocitrate (R01324, EC 4.2.1.3). Catalysed by aconitate hydratase: SB49_01425.
3. Isocitrate <=> 2-Oxoglutarate. Isocitrate + NADP+ <=> Oxalosuccinate + NADPH + H+ (R01899, EC 1.1.1.42). Catalysed by isocitrate dehydrogenase: SB49_05510. Then: Oxalosuccinate <=> 2-Oxoglutarate + CO2 (R00268, EC 1.1.1.42). Catalysed by isocitrate dehydrogenase: SB49_05510. Alternatively: Isocitrate + NADP+ <=> 2-Oxoglutarate + CO2 + NADPH + H+ (R00267, EC 1.1.1.42). Catalysed by isocitrate dehydrogenase: SB49_05510.
4. 2-Oxoglutarate + Enzyme N6-(lipoyl)lysine => [Dihydrolipoyllysine-residue succinyltransferase] S-succinyldihydrolipoyllysine. 2-Oxoglutarate + Thiamin diphosphate <=> 3-Carboxy-1-hydroxypropyl-ThPP + CO2 (R00621, EC 1.2.4.2). Catalysed by 2-oxoglutarate dehydrogenase E1 component: SB49_14465. Then: 3-Carboxy-1-hydroxypropyl-ThPP + Enzyme N6-(lipoyl)lysine <=> [Dihydrolipoyllysine-residue succinyltransferase] S-succinyldihydrolipoyllysine + Thiamin diphosphate (R03316, EC 1.2.4.2). Catalysed by 2-oxoglutarate dehydrogenase E1 component: SB49_14465. Alternatively: 2-Oxoglutarate + Enzyme N6-(lipoyl)lysine <=> [Dihydrolipoyllysine-residue succinyltransferase] S-succinyldihydrolipoyllysine + CO2 (R01700, EC 1.2.4.2). Catalysed by 2-oxoglutarate dehydrogenase E1 component: SB49_14465.
5. [Dihydrolipoyllysine-residue succinyltransferase] S-succinyldihydrolipoyllysine => Succinyl-CoA + Enzyme N6-(dihydrolipoyl)lysine. Succinyl-CoA + Enzyme N6-(dihydrolipoyl)lysine <=> CoA + [Dihydrolipoyllysine-residue succinyltransferase] S-succinyldihydrolipoyllysine (R02570, EC 2.3.1.61). Catalysed by 2-oxoglutarate dehydrogenase E2 component (dihydrolipoamide succinyltransferase): SB49_01185, SB49_14470.
6. Enzyme N6-(dihydrolipoyl)lysine <=> Enzyme N6-(lipoyl)lysine. Enzyme N6-(dihydrolipoyl)lysine + NAD+ <=> Enzyme N6-(lipoyl)lysine + NADH + H+ (R07618, EC 1.8.1.4). Catalysed by dihydrolipoyl dehydrogenase: SB49_01850, SB49_03345.
7. Succinyl-CoA <=> Succinate. ATP + Succinate + CoA <=> ADP + Orthophosphate + Succinyl-CoA (R00405, EC 6.2.1.5). Catalysed by succinyl-CoA synthetase alpha subunit: SB49_04485; succinyl-CoA synthetase beta subunit: sucC (SB49_07135).
8. Succinate <=> Fumarate. Quinone + Succinate <=> Hydroquinone + Fumarate (R02164, EC 1.3.5.1). Catalysed by succinate dehydrogenase flavoprotein subunit: sdhA (SB49_11630); succinate dehydrogenase iron-sulfur subunit: SB49_11635; succinate dehydrogenase cytochrome b subunit: SB49_11625.
9. Fumarate <=> (S)-Malate. (S)-Malate <=> Fumarate + H2O (R01082, EC 4.2.1.2). Catalysed by fumarate hydratase, class II: fumC (SB49_04945).
10. (S)-Malate <=> Oxaloacetate. (S)-Malate + NAD+ <=> Oxaloacetate + NADH + H+ (R00342, EC 1.1.1.37). Catalysed by malate dehydrogenase: SB49_07815.

[Valine/isoleucine biosynthesis, pyruvate => valine / 2-oxobutanoate => isoleucine (module M00019, complete in this genome)]
1. Pyruvate <=> (S)-2-Acetolactate. (S)-2-Acetolactate + CO2 <=> 2 Pyruvate (R00226, EC 2.2.1.6). Catalysed by acetolactate synthase I/II/III large subunit: SB49_03450; acetolactate synthase I/III small subunit: SB49_03455.
2. (S)-2-Acetolactate <=> 3-Hydroxy-3-methyl-2-oxobutanoic acid (R05071, EC 1.1.1.86). Catalysed by ketol-acid reductoisomerase: SB49_03460.
3. 3-Hydroxy-3-methyl-2-oxobutanoic acid => (R)-2,3-Dihydroxy-3-methylbutanoate. (R)-2,3-Dihydroxy-3-methylbutanoate + NADP+ <=> 3-Hydroxy-3-methyl-2-oxobutanoic acid + NADPH + H+ (R04440, EC 1.1.1.86). Catalysed by ketol-acid reductoisomerase: SB49_03460.
Alternative to steps 2-3: (S)-2-Acetolactate => (R)-2,3-Dihydroxy-3-methylbutanoate. (R)-2,3-Dihydroxy-3-methylbutanoate + NADP+ <=> (S)-2-Acetolactate + NADPH + H+ (R04439, EC 1.1.1.86). Catalysed by ketol-acid reductoisomerase: SB49_03460.
4. (R)-2,3-Dihydroxy-3-methylbutanoate <=> 3-Methyl-2-oxobutanoic acid. (R)-2,3-Dihydroxy-3-methylbutanoate <=> 3-Methyl-2-oxobutanoic acid + H2O (R04441, EC 4.2.1.9). Catalysed by dihydroxy-acid dehydratase: SB49_03445.
5. 3-Methyl-2-oxobutanoic acid <=> L-Valine. L-Valine + 2-Oxoglutarate <=> 3-Methyl-2-oxobutanoic acid + L-Glutamate (R01214, EC 2.6.1.42). Catalysed by branched-chain amino acid aminotransferase: SB49_02695, SB49_07360.
6. New starting compound: 2-Oxobutanoate <=> (S)-2-Aceto-2-hydroxybutanoate. Pyruvate + 2-Oxobutanoate <=> (S)-2-Aceto-2-hydroxybutanoate + CO2 (R08648, EC 2.2.1.6). Catalysed by acetolactate synthase I/II/III large subunit: SB49_03450; acetolactate synthase I/III small subunit: SB49_03455.
7. (S)-2-Aceto-2-hydroxybutanoate <=> (R)-3-Hydroxy-3-methyl-2-oxopentanoate (R05069, EC 1.1.1.86). Catalysed by ketol-acid reductoisomerase: SB49_03460.
8. (R)-3-Hydroxy-3-methyl-2-oxopentanoate => (R)-2,3-Dihydroxy-3-methylpentanoate. (R)-2,3-Dihydroxy-3-methylpentanoate + NADP+ <=> (R)-3-Hydroxy-3-methyl-2-oxopentanoate + NADPH + H+ (R05068, EC 1.1.1.86). Catalysed by ketol-acid reductoisomerase: SB49_03460.
9. (R)-2,3-Dihydroxy-3-methylpentanoate <=> (S)-3-Methyl-2-oxopentanoic acid. (R)-2,3-Dihydroxy-3-methylpentanoate <=> (S)-3-Methyl-2-oxopentanoic acid + H2O (R05070, EC 4.2.1.9). Catalysed by dihydroxy-acid dehydratase: SB49_03445.
10. (S)-3-Methyl-2-oxopentanoic acid <=> L-Isoleucine. L-Isoleucine + 2-Oxoglutarate <=> (S)-3-Methyl-2-oxopentanoic acid + L-Glutamate (R02199, EC 2.6.1.42). Catalysed by branched-chain amino acid aminotransferase: SB49_02695, SB49_07360.

[De novo purine biosynthesis, PRPP + glutamine => IMP (module M00048, complete in this genome)]
1. 5-Phospho-alpha-D-ribose 1-diphosphate + L-Glutamine <=> 5-Phosphoribosylamine. 5-Phosphoribosylamine + Diphosphate + L-Glutamate <=> L-Glutamine + 5-Phospho-alpha-D-ribose 1-diphosphate + H2O (R01072, EC 2.4.2.14). Catalysed by amidophosphoribosyltransferase: SB49_12835.
2. 5-Phosphoribosylamine <=> 5'-Phosphoribosylglycinamide. ATP + 5-Phosphoribosylamine + Glycine <=> ADP + Orthophosphate + 5'-Phosphoribosylglycinamide (R04144, EC 6.3.4.13). Catalysed by phosphoribosylamine---glycine ligase: SB49_02490, SB49_11915.
3. 5'-Phosphoribosylglycinamide <=> 5'-Phosphoribosyl-N-formylglycinamide. 10-Formyltetrahydrofolate + 5'-Phosphoribosylglycinamide <=> Tetrahydrofolate + 5'-Phosphoribosyl-N-formylglycinamide (R04325, EC 2.1.2.2). Catalysed by phosphoribosylglycinamide formyltransferase 1: SB49_12850.
4. 5'-Phosphoribosyl-N-formylglycinamide <=> 2-(Formamido)-N1-(5'-phosphoribosyl)acetamidine. ATP + 5'-Phosphoribosyl-N-formylglycinamide + L-Glutamine + H2O <=> ADP + Orthophosphate + 2-(Formamido)-N1-(5'-phosphoribosyl)acetamidine + L-Glutamate (R04463, EC 6.3.5.3). Catalysed by phosphoribosylformylglycinamidine synthase: SB49_05920.
5. 2-(Formamido)-N1-(5'-phosphoribosyl)acetamidine <=> Aminoimidazole ribotide. ATP + 2-(Formamido)-N1-(5'-phosphoribosyl)acetamidine <=> ADP + Orthophosphate + Aminoimidazole ribotide (R04208, EC 6.3.3.1). Catalysed by phosphoribosylformylglycinamidine cyclo-ligase: SB49_07495.
6. Aminoimidazole ribotide <=> 5-Carboxyamino-1-(5-phospho-D-ribosyl)imidazole. ATP + Aminoimidazole ribotide + HCO3- <=> ADP + Orthophosphate + 5-Carboxyamino-1-(5-phospho-D-ribosyl)imidazole (R07404, EC 6.3.4.18). Catalysed by 5-(carboxyamino)imidazole ribonucleotide synthase: SB49_08935.
7. 5-Carboxyamino-1-(5-phospho-D-ribosyl)imidazole <=> 1-(5-Phospho-D-ribosyl)-5-amino-4-imidazolecarboxylate (R07405, EC 5.4.99.18). Catalysed by 5-(carboxyamino)imidazole ribonucleotide mutase: SB49_08940.
8. 1-(5-Phospho-D-ribosyl)-5-amino-4-imidazolecarboxylate <=> 1-(5'-Phosphoribosyl)-5-amino-4-(N-succinocarboxamide)-imidazole. ATP + 1-(5-Phospho-D-ribosyl)-5-amino-4-imidazolecarboxylate + L-Aspartate <=> ADP + Orthophosphate + 1-(5'-Phosphoribosyl)-5-amino-4-(N-succinocarboxamide)-imidazole (R04591, EC 6.3.2.6). Catalysed by phosphoribosylaminoimidazole-succinocarboxamide synthase: SB49_02600.
9. 1-(5'-Phosphoribosyl)-5-amino-4-(N-succinocarboxamide)-imidazole <=> 1-(5'-Phosphoribosyl)-5-amino-4-imidazolecarboxamide. 1-(5'-Phosphoribosyl)-5-amino-4-(N-succinocarboxamide)-imidazole <=> Fumarate + 1-(5'-Phosphoribosyl)-5-amino-4-imidazolecarboxamide (R04559, EC 4.3.2.2). Catalysed by adenylosuccinate lyase: SB49_05725.
10. 1-(5'-Phosphoribosyl)-5-amino-4-imidazolecarboxamide <=> 1-(5'-Phosphoribosyl)-5-formamido-4-imidazolecarboxamide. 10-Formyltetrahydrofolate + 1-(5'-Phosphoribosyl)-5-amino-4-imidazolecarboxamide <=> Tetrahydrofolate + 1-(5'-Phosphoribosyl)-5-formamido-4-imidazolecarboxamide (R04560, EC 2.1.2.3). Catalysed by phosphoribosylaminoimidazolecarboxamide formyltransferase / IMP cyclohydrolase: SB49_09640.
11. 1-(5'-Phosphoribosyl)-5-formamido-4-imidazolecarboxamide <=> IMP. IMP + H2O <=> 1-(5'-Phosphoribosyl)-5-formamido-4-imidazolecarboxamide (R01127, EC 3.5.4.10). Catalysed by phosphoribosylaminoimidazolecarboxamide formyltransferase / IMP cyclohydrolase: SB49_09640.

[Glycolysis (Embden-Meyerhof pathway), glucose => pyruvate (module M00001, complete in this genome)]
1. alpha-D-Glucose <=> alpha-D-Glucose 6-phosphate. ATP + alpha-D-Glucose <=> ADP + alpha-D-Glucose 6-phosphate (R01786, EC 2.7.1.2). Catalysed by glucokinase: SB49_03100. Alternatively: Polyphosphate + alpha-D-Glucose <=> Polyphosphate + alpha-D-Glucose 6-phosphate (R02189, EC 2.7.1.63). Catalysed by polyphosphate glucokinase: SB49_07915.
2. alpha-D-Glucose 6-phosphate <=> D-Fructose 6-phosphate. Reaction R13199 (pgi), as in step 9 of module M00004.
3. D-Fructose 6-phosphate <=> D-Fructose 1,6-bisphosphate. ATP + D-Fructose 6-phosphate <=> ADP + D-Fructose 1,6-bisphosphate (R00756, EC 2.7.1.11). Catalysed by 6-phosphofructokinase 1: SB49_02275; 6-phosphofructokinase 2: SB49_02950, SB49_08075.
4. D-Fructose 1,6-bisphosphate <=> Glycerone phosphate + D-Glyceraldehyde 3-phosphate (R01068, EC 4.1.2.13). Catalysed by fructose-bisphosphate aldolase, class II: SB49_00360.
5. Glycerone phosphate <=> D-Glyceraldehyde 3-phosphate. D-Glyceraldehyde 3-phosphate <=> Glycerone phosphate (R01015, EC 5.3.1.1). Catalysed by triosephosphate isomerase (TIM): SB49_07670.
6. D-Glyceraldehyde 3-phosphate <=> 3-Phospho-D-glyceroyl phosphate. D-Glyceraldehyde 3-phosphate + Orthophosphate + NAD+ <=> 3-Phospho-D-glyceroyl phosphate + NADH + H+ (R01061, EC 1.2.1.12). Catalysed by glyceraldehyde 3-phosphate dehydrogenase (phosphorylating): SB49_00615, SB49_02280, SB49_05490.
7. 3-Phospho-D-glyceroyl phosphate <=> 3-Phospho-D-glycerate. ATP + 3-Phospho-D-glycerate <=> ADP + 3-Phospho-D-glyceroyl phosphate (R01512, EC 2.7.2.3). Catalysed by phosphoglycerate kinase: pgk (SB49_12050).
8. 3-Phospho-D-glycerate <=> 2-Phospho-D-glycerate. 2-Phospho-D-glycerate <=> 3-Phospho-D-glycerate (R01518, EC 5.4.2.12). Catalysed by 2,3-bisphosphoglycerate-independent phosphoglycerate mutase: SB49_00475.
9. 2-Phospho-D-glycerate <=> Phosphoenolpyruvate. 2-Phospho-D-glycerate <=> Phosphoenolpyruvate + H2O (R00658, EC 4.2.1.11). Catalysed by enolase 1/2/3: eno (SB49_08655).
10. Phosphoenolpyruvate <=> Pyruvate. ATP + Pyruvate <=> ADP + Phosphoenolpyruvate (R00200, EC 2.7.1.40). Catalysed by pyruvate kinase: SB49_12875.

[Heme biosynthesis, plants and bacteria, glutamate => heme (module M00121, complete in this genome)]
1. L-Glutamate <=> L-Glutamyl-tRNA(Glu). tRNA(Glu) + L-Glutamate + ATP <=> L-Glutamyl-tRNA(Glu) + Diphosphate + AMP (R05578, EC 6.1.1.17). Catalysed by glutamyl-tRNA synthetase: SB49_12120.
2. L-Glutamyl-tRNA(Glu) <=> (S)-4-Amino-5-oxopentanoate. L-Glutamyl-tRNA(Glu) + NADPH + H+ <=> (S)-4-Amino-5-oxopentanoate + tRNA(Glu) + NADP+ (R04109, EC 1.2.1.70). Catalysed by glutamyl-tRNA reductase: SB49_11460.
3. (S)-4-Amino-5-oxopentanoate <=> 5-Aminolevulinate. 5-Aminolevulinate <=> (S)-4-Amino-5-oxopentanoate (R02272, EC 5.4.3.8). Catalysed by glutamate-1-semialdehyde 2,1-aminomutase: SB49_09240.
4. 5-Aminolevulinate <=> Porphobilinogen. 2 5-Aminolevulinate <=> Porphobilinogen + 2 H2O (R00036, EC 4.2.1.24). Catalysed by porphobilinogen synthase: SB49_11495.
5. Porphobilinogen <=> Hydroxymethylbilane. 4 Porphobilinogen + H2O <=> Hydroxymethylbilane + 4 Ammonia (R00084, EC 2.5.1.61). Catalysed by hydroxymethylbilane synthase: SB49_11465.
6. Hydroxymethylbilane <=> Uroporphyrinogen III. Hydroxymethylbilane <=> Uroporphyrinogen III + H2O (R03165, EC 4.2.1.75). Catalysed by uroporphyrinogen-III synthase: SB49_11470, SB49_13775.
7. Uroporphyrinogen III <=> Coproporphyrinogen III. Uroporphyrinogen III <=> Coproporphyrinogen III + 4 CO2 (R03197, EC 4.1.1.37). Catalysed by uroporphyrinogen decarboxylase: hemE (SB49_11475).
8. Coproporphyrinogen III <=> Protoporphyrinogen IX. Coproporphyrinogen III + Oxygen <=> Protoporphyrinogen IX + 2 CO2 + 2 H2O (R03220, EC 1.3.3.3). Catalysed by coproporphyrinogen III oxidase: SB49_11485. Alternatively: Coproporphyrinogen III + 2 S-Adenosyl-L-methionine <=> Protoporphyrinogen IX + 2 CO2 + 2 L-Methionine + 2 5'-Deoxyadenosine (R06895, EC 1.3.98.3). Catalysed by oxygen-independent coproporphyrinogen III oxidase: SB49_10105.
9. Protoporphyrinogen IX <=> Protoporphyrin. Protoporphyrinogen IX + 3 Acceptor <=> Protoporphyrin + 3 Reduced acceptor (R12605, EC 1.3.99.-). Catalysed by protoporphyrinogen IX oxidase: SB49_11385.
10. Protoporphyrin <=> Heme. Protoporphyrin + Fe2+ <=> Heme + 2 H+ (R00310, EC 4.98.1.1). Catalysed by protoporphyrin/coproporphyrin ferrochelatase: SB49_11405.

[Histidine biosynthesis, PRPP => histidine (module M00026, complete in this genome)]
1. 5-Phospho-alpha-D-ribose 1-diphosphate <=> 1-(5-Phospho-D-ribosyl)-ATP. 1-(5-Phospho-D-ribosyl)-ATP + Diphosphate <=> ATP + 5-Phospho-alpha-D-ribose 1-diphosphate (R01071, EC 2.4.2.17). Catalysed by ATP phosphoribosyltransferase: SB49_04465.
2. 1-(5-Phospho-D-ribosyl)-ATP <=> Phosphoribosyl-AMP. 1-(5-Phospho-D-ribosyl)-ATP + H2O <=> Phosphoribosyl-AMP + Diphosphate (R04035, EC 3.6.1.31). Catalysed by phosphoribosyl-AMP cyclohydrolase / phosphoribosyl-ATP pyrophosphohydrolase: SB49_04425.
3. Phosphoribosyl-AMP <=> 5-(5-Phospho-D-ribosylaminoformimino)-1-(5-phosphoribosyl)-imidazole-4-carboxamide. Phosphoribosyl-AMP + H2O <=> 5-(5-Phospho-D-ribosylaminoformimino)-1-(5-phosphoribosyl)-imidazole-4-carboxamide (R04037, EC 3.5.4.19). Catalysed by phosphoribosyl-AMP cyclohydrolase / phosphoribosyl-ATP pyrophosphohydrolase: SB49_04425.
4. 5-(5-Phospho-D-ribosylaminoformimino)-1-(5-phosphoribosyl)-imidazole-4-carboxamide <=> N-(5'-Phospho-D-1'-ribulosylformimino)-5-amino-1-(5''-phospho-D-ribosyl)-4-imidazolecarboxamide (R04640, EC 5.3.1.16). Catalysed by phosphoribosylformimino-5-aminoimidazole carboxamide ribotide isomerase: SB49_04435.
5. N-(5'-Phospho-D-1'-ribulosylformimino)-5-amino-1-(5''-phospho-D-ribosyl)-4-imidazolecarboxamide <=> D-erythro-1-(Imidazol-4-yl)glycerol 3-phosphate. N-(5'-Phospho-D-1'-ribulosylformimino)-5-amino-1-(5''-phospho-D-ribosyl)-4-imidazolecarboxamide + L-Glutamine <=> D-erythro-1-(Imidazol-4-yl)glycerol 3-phosphate + 1-(5'-Phosphoribosyl)-5-amino-4-imidazolecarboxamide + L-Glutamate (R04558, EC 4.3.2.10). Catalysed by imidazole glycerol-phosphate synthase subunit HisF: SB49_04430; imidazole glycerol-phosphate synthase subunit HisH: SB49_04445.
6. D-erythro-1-(Imidazol-4-yl)glycerol 3-phosphate <=> 3-(Imidazol-4-yl)-2-oxopropyl phosphate. D-erythro-1-(Imidazol-4-yl)glycerol 3-phosphate <=> 3-(Imidazol-4-yl)-2-oxopropyl phosphate + H2O (R03457, EC 4.2.1.19). Catalysed by imidazoleglycerol-phosphate dehydratase / histidinol-phosphatase: SB49_04450.
7. 3-(Imidazol-4-yl)-2-oxopropyl phosphate <=> L-Histidinol phosphate. L-Histidinol phosphate + 2-Oxoglutarate <=> 3-(Imidazol-4-yl)-2-oxopropyl phosphate + L-Glutamate (R03243, EC 2.6.1.9). Catalysed by histidinol-phosphate aminotransferase: SB49_04455.
8. L-Histidinol phosphate <=> L-Histidinol. L-Histidinol phosphate + H2O <=> L-Histidinol + Orthophosphate (R03013, EC 3.1.3.15). Catalysed by imidazoleglycerol-phosphate dehydratase / histidinol-phosphatase: SB49_04450.
9. L-Histidinol <=> L-Histidinal. L-Histidinol + NAD+ <=> L-Histidinal + NADH + H+ (R03012, EC 1.1.1.23). Catalysed by histidinol dehydrogenase: SB49_04460.
10. L-Histidinal <=> L-Histidine. L-Histidinal + H2O + NAD+ <=> L-Histidine + NADH + H+ (R01163, EC 1.1.1.23). Catalysed by histidinol dehydrogenase: SB49_04460.

[Lysine biosynthesis, DAP aminotransferase pathway, aspartate => lysine (module M00527, complete in this genome)]
1. L-Aspartate <=> 4-Phospho-L-aspartate. ATP + L-Aspartate <=> ADP + 4-Phospho-L-aspartate (R00480, EC 2.7.2.4). Catalysed by aspartate kinase: SB49_10435; bifunctional aspartokinase / homoserine dehydrogenase 1: SB49_02110, SB49_15200.
2. 4-Phospho-L-aspartate <=> L-Aspartate 4-semialdehyde. L-Aspartate 4-semialdehyde + Orthophosphate + NADP+ <=> 4-Phospho-L-aspartate + NADPH + H+ (R02291, EC 1.2.1.11). Catalysed by aspartate-semialdehyde dehydrogenase: SB49_12530.
3. L-Aspartate 4-semialdehyde <=> (2S,4S)-4-Hydroxy-2,3,4,5-tetrahydrodipicolinate. L-Aspartate 4-semialdehyde + Pyruvate <=> (2S,4S)-4-Hydroxy-2,3,4,5-tetrahydrodipicolinate + H2O (R10147, EC 4.3.3.7). Catalysed by 4-hydroxy-tetrahydrodipicolinate synthase: SB49_05380.
4. (2S,4S)-4-Hydroxy-2,3,4,5-tetrahydrodipicolinate <=> 2,3,4,5-Tetrahydrodipicolinate. 2,3,4,5-Tetrahydrodipicolinate + NAD+ + H2O <=> (2S,4S)-4-Hydroxy-2,3,4,5-tetrahydrodipicolinate + NADH + H+ (R04198, EC 1.17.1.8). Catalysed by 4-hydroxy-tetrahydrodipicolinate reductase: SB49_01255, SB49_06550. Alternatively: 2,3,4,5-Tetrahydrodipicolinate + NADP+ + H2O <=> (2S,4S)-4-Hydroxy-2,3,4,5-tetrahydrodipicolinate + NADPH + H+ (R04199, EC 1.17.1.8). Catalysed by 4-hydroxy-tetrahydrodipicolinate reductase: SB49_01255, SB49_06550.
5. 2,3,4,5-Tetrahydrodipicolinate <=> LL-2,6-Diaminoheptanedioate. LL-2,6-Diaminoheptanedioate + 2-Oxoglutarate <=> 2,3,4,5-Tetrahydrodipicolinate + L-Glutamate + H2O (R07613, EC 2.6.1.83). Catalysed by LL-diaminopimelate aminotransferase: SB49_15295.
6. LL-2,6-Diaminoheptanedioate <=> meso-2,6-Diaminoheptanedioate (R02735, EC 5.1.1.7). Catalysed by diaminopimelate epimerase: SB49_05480.
7. meso-2,6-Diaminoheptanedioate <=> L-Lysine. meso-2,6-Diaminoheptanedioate <=> L-Lysine + CO2 (R00451, EC 4.1.1.20). Catalysed by diaminopimelate decarboxylase: SB49_07145.
